De Novo Triacylglycerol Biosynthesis TG(20:0/22:6(4Z,7Z,10Z,13Z,16Z,19Z)/18:3(6Z,9Z,12Z)) (PW135538)

Organism: Mus musculus
Category: Metabolic
Propagated by homology from PW020342

Reactions among these elements
1. Dihydroxyacetone phosphate + NADH => Glycerol 3-phosphate + NAD; enzyme: Glycerol-3-phosphate dehydrogenase [NAD(+)], cytoplasmic (Gpd1)
2. Eicosanoyl-CoA + Glycerol 3-phosphate => Coenzyme A + LysoPA(20:0/0:0); enzyme: Glycerol-3-phosphate acyltransferase (Gpam)
3. LysoPA(20:0/0:0) + Docosahexaenoyl-CoA => Coenzyme A + PA(20:0/22:6(4Z,7Z,10Z,13Z,16Z,19Z)); enzyme: 1-Acyl-sn-glycerol-3-phosphate acyltransferase (Agpat2)
4. PA(20:0/22:6(4Z,7Z,10Z,13Z,16Z,19Z)) + Water => DG(20:0/22:6(4Z,7Z,10Z,13Z,16Z,19Z)/0:0) + Phosphate; enzyme: Phosphatidate phosphatase (Lpin1)
5. DG(20:0/22:6(4Z,7Z,10Z,13Z,16Z,19Z)/0:0) + γ-Linolenoyl-CoA => TG(20:0/22:6(4Z,7Z,10Z,13Z,16Z,19Z)/18:3(6Z,9Z,12Z)) + Coenzyme A; enzyme: Diacylglycerol O-acyltransferase

Proteins
Glycerol-3-phosphate dehydrogenase [NAD(+)], cytoplasmic (Gpd1, P13707)

Metabolites
Coenzyme A; DG(20:0/22:6(4Z,7Z,10Z,13Z,16Z,19Z)/0:0); Dihydroxyacetone phosphate; Docosahexaenoyl-CoA; Eicosanoyl-CoA; Glycerol 3-phosphate; Hydrogen Ion; LysoPA(20:0/0:0); NAD; NADH; PA(20:0/22:6(4Z,7Z,10Z,13Z,16Z,19Z)); Phosphate; TG(20:0/22:6(4Z,7Z,10Z,13Z,16Z,19Z)/18:3(6Z,9Z,12Z)); Water; γ-Linolenoyl-CoA

Summary
A triglyceride (TG, triacylglycerol, TAG, or triacylglyceride) is an ester derived from glycerol and three fatty acids. Triglycerides are the main constituents of body fat in humans and other animals, as well as vegetable fat. They are also present in the blood to enable the bidirectional transference of adipose fat and blood glucose from the liver, and are a major component of human skin oils. (Wikipedia) De novo biosynthesis of triglycerides is also known as the phosphatidic acid pathway, and it is mainly associated with the liver and adipose tissue. All membrane-localized enzymes are coloured dark green in the image. First, dihydroxyacetone phosphate (or glycerone phosphate) from glycolysis is used by the cytosolic enzyme glycerol-3-phosphate dehydrogenase [NAD(+)] to synthesize sn-glycerol 3-phosphate. Second, the mitochondrial outer membrane enzyme glycerol-3-phosphate acyltransferase esterifies an acyl-group to the sn-1 position of sn-glycerol 3-phosphate to form 1-acyl-sn-glycerol 3-phosphate (lysophosphatidic acid or LPA). The next three steps are localized to the endoplasmic reticulum membrane. The enzyme 1-acyl-sn-glycerol-3-phosphate acyltransferase converts LPA into phosphatidic acid (1,2-diacyl-sn-glycerol 3-phosphate) by esterifying an acyl-group to the sn-2 position of the glycerol backbone. Next, magnesium-dependent phosphatidate phosphatase catalyzes the conversion of phosphatidic acid into diacylglycerol. Last, the enzyme diacylglycerol O-acyltransferase synthesizes triacylglycerol from diacylglycerol and a fatty acyl-CoA.